AGORA2 Myroides odoratimimus CCUG 10230: Purine catabolism
Organism: Myroides odoratimimus CCUG 10230
7 reactions and 6 genes.
Reactions are grouped by the subsystem they have in other AGORA2 strains.

- 5-amino-1-(5-phospho-D-ribosyl)imidazole-4-carboxylate + H+ => 5-amino-1-(5-phospho-D-ribosyl)imidazole + CO2 in the cytoplasm. 5aizc decarboxylase (EC 4.1.1.21), encoded by (HMPREF9712_RS16070 and HMPREF9712_RS16075) or HMPREF9712_RS16075 or HMPREF9712_RS16070.
- 2-deoxyadenosine + phosphate <=> 2-Deoxy-D-ribose 1-phosphate + Adenine in the cytoplasm. Purine-Nucleoside Phosphorylase (Deoxyadenosine) (EC 2.4.2.1), encoded by HMPREF9712_RS05360 or HMPREF9712_RS08425.
- Deoxyguanosine + phosphate <=> 2-Deoxy-D-ribose 1-phosphate + Guanine in the cytoplasm. Purine-Nucleoside Phosphorylase (Deoxyguanosine) (EC 2.4.2.1, 2.4.2.4), encoded by HMPREF9712_RS08425 or HMPREF9712_RS05360.
- Deoxyinosine + phosphate <=> 2-Deoxy-D-ribose 1-phosphate + Hypoxanthine in the cytoplasm. Purine-Nucleoside Phosphorylase (Deoxyinosine) (EC 2.4.2.1, 2.4.2.4), encoded by HMPREF9712_RS08425 or HMPREF9712_RS05360.
- Inosine + phosphate <=> Hypoxanthine + alpha-D-Ribose 1-phosphate in the cytoplasm. Purine-Nucleoside Phosphorylase (Inosine) (EC 2.4.2.1, 2.4.2.15), encoded by HMPREF9712_RS05360 or HMPREF9712_RS08425.
- Guanosine + phosphate <=> Guanine + alpha-D-Ribose 1-phosphate in the cytoplasm. Purine-Nucleoside Phosphorylase (Guanosine) (EC 2.4.2.1, 2.4.2.15), encoded by HMPREF9712_RS08425 or HMPREF9712_RS05360.
- Diphosphate + Xanthosine 5-phosphate <=> 5-Phospho-alpha-D-ribose 1-diphosphate + Xanthine in the cytoplasm. Xanthine phosphoribosyltransferase, reversible (EC 2.4.2.22, 2.4.2.8), encoded by HMPREF9712_RS16085 or HMPREF9712_RS16395.